MD3_refined (SystemsBioinformatics/pub-data): Transport Inner Membrane
Organism: Lactiplantibacillus plantarum WCFS1
4 reactions and 3 genes.

1. Enterochelin transport2 via ABC system periplasm (FEENTER2tpp)
   ATP [cytosol] + Enterochelin [cytosol] + H2O [cytosol] -> ADP [cytosol] + Enterochelin [periplasm] + H+ [cytosol] + Phosphate [cytosol]
   Genes: lp_1871
   MetaNetX MNXR99542

2. AEP transport via ABC system periplasm (AEPabcpp)
   2-Aminoethylphosphonate [periplasm] + ATP [cytosol] + H2O [cytosol] -> 2-Aminoethylphosphonate [cytosol] + ADP [cytosol] + H+ [cytosol] + Phosphate [cytosol]
   Genes: lp_1749
   MetaNetX MNXR95498

3. Salmochelin S4 transport via ABC system periplasm (SALCHS4abcpp)
   ATP [cytosol] + H2O [cytosol] + Salmochelin-S4 [cytosol] -> ADP [cytosol] + H+ [cytosol] + Phosphate [cytosol] + Salmochelin-S4 [periplasm]
   Genes: lp_1871
   MetaNetX MNXR104260

4. Deoxy D ribose transport via proton symport periplasm (DRIBtpp)
   Deoxyribose [periplasm] + H+ [periplasm] <-> Deoxyribose [cytosol] + H+ [cytosol]
   Genes: lp_0498
   MetaNetX MNXR97784